Aromatic Compounds Degradation, B Ketoadipate pathway in an organism or community that the file does not name
Subsystem of Marino_base (Unsaif/metabolic_modelling_advancements), a genome-scale metabolic model of an organism or community that the file does not name. It holds 7 reactions and 2 genes.
The model file names no subsystems; reactions are grouped by the subsystem or pathway that their identifiers have in BiGG, VMH, KEGG or MetaCyc, so a group may be only a fragment of its pathway.

1. Benzoate 1,2-dioxygenase (BZ12DOX), EC 1.14.12.10
   H+ + NADH + O2 + Benzoate → NAD+ + Cis-1,2-Dihydroxycyclohexa-3,5-diene-1-carboxylate  (cytosol)

2. 1,2-dihydrodihydroxybenzoate dehydrogenase (BZDIOLDH), EC 1.3.1.25
   NAD+ + Cis-1,2-Dihydroxycyclohexa-3,5-diene-1-carboxylate → CO2 + NADH + Catechol  (cytosol)
   Genes: WP_014576574.1

3. Catechol 1,2-dioxygenase; (CATDOX), EC 1.13.11.1
   O2 + Catechol → 2 H+ + Cis,cis-Muconate  (cytosol)

4. Muconate cycloisomerase (MUCCYCI), EC 5.5.1.1
   H+ + Cis,cis-Muconate ⇌ Mucolactone  (cytosol)

5. Mucolactone isomerase (MUCLI), EC 5.3.3.4
   Mucolactone ⇌ 5-Oxo-4,5-dihydrofuran-2-acetate  (cytosol)

6. 3-oxoadipate enol-lactone hydrolase (OXOAEL), EC 3.1.1.24
   H2O + 5-Oxo-4,5-dihydrofuran-2-acetate → H+ + 3-Oxoadipate  (cytosol)
   Genes: WP_041645488.1

7. 3-oxoadipate CoA-transferase (3OADPCOAT), EC 2.8.3.6
   Succinyl-CoA + 3-Oxoadipate → 3-Oxoadipyl-CoA + Succinate  (cytosol)